A KEGG organism pathway
Organism: Streptomyces qinzhouensis (Prokaryotes > Bacteria > Actinomycetota > Streptomyces) (part 4 of 9)
Projected from a reference pathway through KEGG orthologs, so not all of it need apply to this organism.

[Reaction sequence 53 (genes listed for only part of it)]
1) GTP <=> Formamidopyrimidine nucleoside triphosphate. GTP + H2O <=> Formamidopyrimidine nucleoside triphosphate (R00428, EC 3.5.4.16). Catalysed by GTP cyclohydrolase IA: folE (FQU76_01200), folE (FQU76_19330).
2) Formamidopyrimidine nucleoside triphosphate <=> 2,5-Diaminopyrimidine nucleoside triphosphate. Formamidopyrimidine nucleoside triphosphate + H2O <=> 2,5-Diaminopyrimidine nucleoside triphosphate + Formate (R05046, EC 3.5.4.16). Catalysed by GTP cyclohydrolase IA: folE.
3) 2,5-Diaminopyrimidine nucleoside triphosphate <=> 2,5-Diamino-6-(5'-triphosphoryl-3',4'-trihydroxy-2'-oxopentyl)-amino-4-oxopyrimidine (R05048, EC 3.5.4.16). Catalysed by GTP cyclohydrolase IA: folE.
4) 2,5-Diamino-6-(5'-triphosphoryl-3',4'-trihydroxy-2'-oxopentyl)-amino-4-oxopyrimidine <=> 7,8-Dihydroneopterin 3'-triphosphate. 7,8-Dihydroneopterin 3'-triphosphate + H2O <=> 2,5-Diamino-6-(5'-triphosphoryl-3',4'-trihydroxy-2'-oxopentyl)-amino-4-oxopyrimidine (R04639, EC 3.5.4.16). Catalysed by GTP cyclohydrolase IA: folE.
5) 7,8-Dihydroneopterin 3'-triphosphate <=> Dihydroneopterin phosphate. Reaction R04638. No gene is listed for this step.
6) Dihydroneopterin phosphate <=> 7,8-Dihydroneopterin. Reaction R04621. No gene is listed for this step.
  Alternative to steps 5-6: 7,8-Dihydroneopterin 3'-triphosphate <=> 7,8-Dihydroneopterin. 7,8-Dihydroneopterin 3'-triphosphate + 3 H2O <=> 7,8-Dihydroneopterin + 3 Orthophosphate (R04620, EC 3.1.3.1). Catalysed by alkaline phosphatase D: FQU76_06935, FQU76_08155.
7) 7,8-Dihydroneopterin <=> 6-(Hydroxymethyl)-7,8-dihydropterin. 7,8-Dihydroneopterin <=> Glycolaldehyde + 6-(Hydroxymethyl)-7,8-dihydropterin (R03504, EC 4.1.2.25). Catalysed by 7,8-dihydroneopterin aldolase/epimerase/oxygenase: folB (FQU76_19435).
8) 6-(Hydroxymethyl)-7,8-dihydropterin <=> 6-Hydroxymethyl-7,8-dihydropterin diphosphate. ATP + 6-(Hydroxymethyl)-7,8-dihydropterin <=> AMP + 6-Hydroxymethyl-7,8-dihydropterin diphosphate (R03503, EC 2.7.6.3). Catalysed by 2-amino-4-hydroxy-6-hydroxymethyldihydropteridine diphosphokinase: folK (FQU76_19430).
9) From the product of step 7: 6-(Hydroxymethyl)-7,8-dihydropterin <=> Dihydropteroate. 6-(Hydroxymethyl)-7,8-dihydropterin + 4-Aminobenzoate <=> Dihydropteroate + H2O (R03066, EC 2.5.1.15). Catalysed by dihydropteroate synthase: folP (FQU76_19445).
10) From the product of step 8: 6-Hydroxymethyl-7,8-dihydropterin diphosphate <=> Dihydropteroate. 6-Hydroxymethyl-7,8-dihydropterin diphosphate + 4-Aminobenzoate <=> Diphosphate + Dihydropteroate (R03067, EC 2.5.1.15). Catalysed by dihydropteroate synthase: folP.
11) Dihydropteroate <=> Dihydrofolate. ATP + Dihydropteroate + L-Glutamate <=> ADP + Orthophosphate + Dihydrofolate (R02237, EC 6.3.2.12, 6.3.2.17). Catalysed by dihydrofolate synthase / folylpolyglutamate synthase: FQU76_09475.
12) Dihydrofolate <=> Tetrahydrofolate. Reaction R00936 or R00939. No gene is listed for this step.

[Reaction sequence 54 (genes listed for only part of it)]
1) L-Aspartate <=> 4-Phospho-L-aspartate. Reaction R00480 (FQU76_18000), as in step 1 of reaction sequence 8.
2) 4-Phospho-L-aspartate <=> L-Aspartate 4-semialdehyde. Reaction R02291 (FQU76_09630, FQU76_18005), as in step 2 of reaction sequence 8.
3) L-Aspartate 4-semialdehyde <=> L-Homoserine. Reaction R01773 (FQU76_23740), as in step 3 of reaction sequence 20. Alternatively: Reaction R01775 (FQU76_23740), as in step 3 of reaction sequence 20.
4) L-Homoserine <=> O-Succinyl-L-homoserine. Succinyl-CoA + L-Homoserine <=> CoA + O-Succinyl-L-homoserine (R01777, EC 2.3.1.46). Catalysed by homoserine O-acetyltransferase/O-succinyltransferase: FQU76_31720.
5) O-Succinyl-L-homoserine <=> L-Cystathionine. O-Succinyl-L-homoserine + L-Cysteine <=> L-Cystathionine + Succinate (R03260, EC 2.5.1.48). Catalysed by cystathionine gamma-synthase: FQU76_21800.
6) From the product of step 3: L-Homoserine <=> O-Phospho-L-homoserine. Reaction R01771 (FQU76_23750), as in step 4 of reaction sequence 20.
7) O-Phospho-L-homoserine <=> L-Cystathionine. Reaction R13363. No gene is listed for this step.
8) L-Cystathionine <=> L-Homocysteine. Reaction R01286. No gene is listed for this step.
9) L-Homocysteine <=> L-Methionine. 5-Methyltetrahydrofolate + L-Homocysteine <=> Tetrahydrofolate + L-Methionine (R00946, EC 2.1.1.13). Catalysed by 5-methyltetrahydrofolate--homocysteine methyltransferase: metH (FQU76_05045). Alternatively: 5-Methyltetrahydropteroyltri-L-glutamate + L-Homocysteine <=> Tetrahydropteroyltri-L-glutamate + L-Methionine (R04405, EC 2.1.1.14). Catalysed by 5-methyltetrahydropteroyltriglutamate--homocysteine methyltransferase: metE (FQU76_01430).

[Reaction sequence 55 (genes listed for only part of it)]
1) L-Lysine <=> 5-Aminopentanamide. L-Lysine + Oxygen <=> 5-Aminopentanamide + CO2 + H2O (R00449, EC 1.13.12.2). Catalysed by lysine 2-monooxygenase: FQU76_04085.
2) 5-Aminopentanamide <=> 5-Aminopentanoate. 5-Aminopentanamide + H2O <=> 5-Aminopentanoate + Ammonia (R02273, EC 3.5.1.30). Catalysed by 5-aminopentanamidase: FQU76_04090.
3) 5-Aminopentanoate <=> 5-Oxopentanoate. 5-Aminopentanoate + 2-Oxoglutarate <=> 5-Oxopentanoate + L-Glutamate (R02274, EC 2.6.1.48). Catalysed by 4-aminobutyrate aminotransferase / (S)-3-amino-2-methylpropionate transaminase / 5-aminovalerate transaminase: gabT.
4) 5-Oxopentanoate <=> Glutarate. 5-Oxopentanoate + NAD+ + H2O <=> Glutarate + NADH + H+ (R02401, EC 1.2.1.20). Catalysed by succinate-semialdehyde dehydrogenase / glutarate-semialdehyde dehydrogenase: FQU76_01775, FQU76_21095.
5) Glutarate + 2-Oxoglutarate <=> (S)-2-Hydroxyglutarate + Succinate. Reaction R12216. No gene is listed for this step.
6) (S)-2-Hydroxyglutarate <=> 2-Oxoglutarate. (S)-2-Hydroxyglutarate + Quinone <=> 2-Oxoglutarate + Hydroquinone (R12217, EC 1.1.5.13). Catalysed by (S)-2-hydroxyglutarate dehydrogenase: lhgO (FQU76_15260).
7) From the product of step 4: Glutarate <=> Glutaryl-CoA. Reaction R13035. No gene is listed for this step.
8) Glutaryl-CoA <=> Crotonoyl-CoA. Glutaryl-CoA + Electron-transferring flavoprotein <=> Crotonoyl-CoA + Reduced electron-transferring flavoprotein + CO2 (R02488, EC 1.3.8.6). Catalysed by glutaryl-CoA dehydrogenase: FQU76_05440.
9) Crotonoyl-CoA <=> (S)-3-Hydroxybutanoyl-CoA. Reaction R03026 (FQU76_24270, FQU76_29155), as in step 26 of reaction sequence 1.
10) (S)-3-Hydroxybutanoyl-CoA <=> Acetoacetyl-CoA. Reaction R01975 (FQU76_29155), as in step 27 of reaction sequence 1.
11) Acetoacetyl-CoA <=> Acetyl-CoA. Reaction R00238 (FQU76_00850, FQU76_12030, FQU76_23950, FQU76_29150, FQU76_06695, FQU76_08310, FQU76_08420, FQU76_26285, FQU76_26300, FQU76_26975), as in step 28 of reaction sequence 1.

[Reaction sequence 56 (genes listed for only part of it)]
1) L-Leucine <=> 4-Methyl-2-oxopentanoate. L-Leucine + 2-Oxoglutarate <=> 4-Methyl-2-oxopentanoate + L-Glutamate (R01090, EC 2.6.1.42). Catalysed by branched-chain amino acid aminotransferase: FQU76_04485, FQU76_24655.
2) 4-Methyl-2-oxopentanoate + Enzyme N6-(lipoyl)lysine => [Dihydrolipoyllysine-residue (2-methylpropanoyl)transferase] S-(3-methylbutanoyl)dihydrolipoyllysine. 4-Methyl-2-oxopentanoate + Thiamin diphosphate <=> 3-Methyl-1-hydroxybutyl-ThPP + CO2 (R07601, EC 1.2.4.4). Catalysed by 2-oxoisovalerate dehydrogenase E1 component subunit alpha: pdhA (FQU76_16710), pdhA (FQU76_16835), FQU76_30270; 2-oxoisovalerate dehydrogenase E1 component subunit beta: FQU76_16715, FQU76_16840, FQU76_30265. Then: 3-Methyl-1-hydroxybutyl-ThPP + Enzyme N6-(lipoyl)lysine <=> [Dihydrolipoyllysine-residue (2-methylpropanoyl)transferase] S-(3-methylbutanoyl)dihydrolipoyllysine + Thiamin diphosphate (R07602, EC 1.2.4.4). Catalysed by 2-oxoisovalerate dehydrogenase E1 component subunit alpha: pdhA, FQU76_30270; 2-oxoisovalerate dehydrogenase E1 component subunit beta: FQU76_16715, FQU76_16840, FQU76_30265.
3) [Dihydrolipoyllysine-residue (2-methylpropanoyl)transferase] S-(3-methylbutanoyl)dihydrolipoyllysine <=> 3-Methylbutanoyl-CoA + Enzyme N6-(dihydrolipoyl)lysine. 3-Methylbutanoyl-CoA + Enzyme N6-(dihydrolipoyl)lysine <=> CoA + [Dihydrolipoyllysine-residue (2-methylpropanoyl)transferase] S-(3-methylbutanoyl)dihydrolipoyllysine (R04097, EC 2.3.1.168). Catalysed by 2-oxoisovalerate dehydrogenase E2 component (dihydrolipoyl transacylase): FQU76_16720, FQU76_16845.
4) Enzyme N6-(dihydrolipoyl)lysine <=> Enzyme N6-(lipoyl)lysine. Reaction R07618 (lpdA), as in step 6 of reaction sequence 2.
5) From the product of step 3: 3-Methylbutanoyl-CoA <=> 3-Methylcrotonyl-CoA. 3-Methylbutanoyl-CoA + FAD <=> 3-Methylcrotonyl-CoA + FADH2 (R04095, EC 1.3.8.7). Catalysed by acyl-CoA dehydrogenase: FQU76_05220, FQU76_11660, FQU76_26290, FQU76_26315, FQU76_30035.
6) 3-Methylcrotonyl-CoA <=> 3-Methylglutaconyl-CoA. ATP + 3-Methylcrotonyl-CoA + HCO3- <=> ADP + Orthophosphate + 3-Methylglutaconyl-CoA (R04138, EC 6.4.1.4). Catalysed by 3-methylcrotonyl-CoA carboxylase alpha subunit: FQU76_10285; 3-methylcrotonyl-CoA carboxylase beta subunit: FQU76_10280.
7) 3-Methylglutaconyl-CoA <=> (S)-3-Hydroxy-3-methylglutaryl-CoA. Reaction R02085. No gene is listed for this step.
8) (S)-3-Hydroxy-3-methylglutaryl-CoA <=> Acetoacetate. (S)-3-Hydroxy-3-methylglutaryl-CoA <=> Acetyl-CoA + Acetoacetate (R01360, EC 4.1.3.4). Catalysed by hydroxymethylglutaryl-CoA lyase: FQU76_10290.

[Reaction sequence 57 (genes listed for only part of it)]
1) D-Glyceraldehyde 3-phosphate + Pyruvate <=> 1-Deoxy-D-xylulose 5-phosphate. Pyruvate + D-Glyceraldehyde 3-phosphate <=> 1-Deoxy-D-xylulose 5-phosphate + CO2 (R05636, EC 2.2.1.7). Catalysed by 1-deoxy-D-xylulose-5-phosphate synthase: dxs (FQU76_26955).
2) 1-Deoxy-D-xylulose 5-phosphate <=> 2-C-Methyl-D-erythritol 4-phosphate. 2-C-Methyl-D-erythritol 4-phosphate + NADP+ <=> 1-Deoxy-D-xylulose 5-phosphate + NADPH + H+ (R05688, EC 1.1.1.267). Catalysed by 1-deoxy-D-xylulose-5-phosphate reductoisomerase: FQU76_25300.
3) 2-C-Methyl-D-erythritol 4-phosphate <=> 4-(Cytidine 5'-diphospho)-2-C-methyl-D-erythritol. 2-C-Methyl-D-erythritol 4-phosphate + CTP <=> 4-(Cytidine 5'-diphospho)-2-C-methyl-D-erythritol + Diphosphate (R05633, EC 2.7.7.60). Catalysed by 2-C-methyl-D-erythritol 4-phosphate cytidylyltransferase: FQU76_14690.
4) 4-(Cytidine 5'-diphospho)-2-C-methyl-D-erythritol <=> 2-Phospho-4-(cytidine 5'-diphospho)-2-C-methyl-D-erythritol. 4-(Cytidine 5'-diphospho)-2-C-methyl-D-erythritol + ATP <=> 2-Phospho-4-(cytidine 5'-diphospho)-2-C-methyl-D-erythritol + ADP (R05634, EC 2.7.1.148). Catalysed by 4-diphosphocytidyl-2-C-methyl-D-erythritol kinase: FQU76_12395.
5) 2-Phospho-4-(cytidine 5'-diphospho)-2-C-methyl-D-erythritol <=> 2-C-Methyl-D-erythritol 2,4-cyclodiphosphate. Reaction R05637. No gene is listed for this step.
6) 2-C-Methyl-D-erythritol 2,4-cyclodiphosphate <=> 1-Hydroxy-2-methyl-2-butenyl 4-diphosphate. 2-C-Methyl-D-erythritol 2,4-cyclodiphosphate + 2 Reduced ferredoxin <=> 1-Hydroxy-2-methyl-2-butenyl 4-diphosphate + H2O + 2 Oxidized ferredoxin (R08689, EC 1.17.7.1). Catalysed by (E)-4-hydroxy-3-methylbut-2-enyl-diphosphate synthase: ispG (FQU76_25310). Alternatively: 1-Hydroxy-2-methyl-2-butenyl 4-diphosphate + H2O + Oxidized flavodoxin <=> 2-C-Methyl-D-erythritol 2,4-cyclodiphosphate + Reduced flavodoxin (R10859, EC 1.17.7.3). Catalysed by (E)-4-hydroxy-3-methylbut-2-enyl-diphosphate synthase: ispG.
7) 1-Hydroxy-2-methyl-2-butenyl 4-diphosphate <=> Isopentenyl diphosphate. 1-Hydroxy-2-methyl-2-butenyl 4-diphosphate + 2 Reduced ferredoxin + 2 H+ <=> Isopentenyl diphosphate + 2 Oxidized ferredoxin + H2O (R05884, EC 1.17.7.4). Catalysed by 4-hydroxy-3-methylbut-2-en-1-yl diphosphate reductase: FQU76_22555.
8) Isopentenyl diphosphate <=> Dimethylallyl diphosphate. Reaction R01123 (fni, FQU76_29250, FQU76_32135), as in step 7 of reaction sequence 17.

[Reaction sequence 58 (genes listed for only part of it)]
1) Oxaloacetate + Acetyl-CoA <=> Citrate. Reaction R00351 (FQU76_10150, FQU76_13720, FQU76_30875), as in step 1 of reaction sequence 2.
2) Citrate <=> cis-Aconitate. Reaction R01325 (acnA), as in step 2 of reaction sequence 2.
3) cis-Aconitate <=> Isocitrate. Reaction R01900 (acnA), as in step 2 of reaction sequence 2.
4) Isocitrate <=> Oxalosuccinate. Reaction R01899 (FQU76_02300), as in step 3 of reaction sequence 2.
5) Oxalosuccinate <=> 2-Oxoglutarate. Reaction R00268 (FQU76_02300), as in step 3 of reaction sequence 2.
6) 2-Oxoglutarate <=> L-Glutamate. L-Glutamate + NADP+ + H2O <=> 2-Oxoglutarate + Ammonia + NADPH + H+ (R00248, EC 1.4.1.13, 1.4.1.3). Catalysed by glutamate dehydrogenase (NAD(P)+): FQU76_29420; glutamate synthase (NADPH) large chain: gltB (FQU76_06740); glutamate synthase (NADPH) small chain: FQU76_06735.
7) L-Glutamate <=> L-threo-3-Methylaspartate. L-threo-3-Methylaspartate <=> L-Glutamate (R00262, EC 5.4.99.1). Catalysed by methylaspartate mutase sigma subunit: FQU76_02700; methylaspartate mutase epsilon subunit: FQU76_02705.
8) L-threo-3-Methylaspartate <=> Mesaconate. Reaction R03696. No gene is listed for this step.
9) Mesaconate <=> 2-Methylfumaryl-CoA. Reaction R10904. No gene is listed for this step.
10) 2-Methylfumaryl-CoA <=> L-erythro-3-Methylmalyl-CoA. Reaction R05076. No gene is listed for this step.
11) L-erythro-3-Methylmalyl-CoA <=> Glyoxylate. Reaction R00934. No gene is listed for this step.
12) Glyoxylate + Acetyl-CoA <=> L-Malyl-CoA. Reaction R00473. No gene is listed for this step.
13) L-Malyl-CoA <=> (S)-Malate. Reaction R10612. No gene is listed for this step.
14) (S)-Malate <=> Oxaloacetate. Reaction R00342 (FQU76_21265), as in step 10 of reaction sequence 2.

[Reaction sequence 59 (genes listed for only part of it)]
1) D-Ribulose 1,5-bisphosphate <=> 2-Phosphoglycolate + 3-Phospho-D-glycerate. Reaction R03140. No gene is listed for this step.
2) 2-Phosphoglycolate <=> Glycolate. 2-Phosphoglycolate + H2O <=> Glycolate + Orthophosphate (R01334, EC 3.1.3.18). Catalysed by phosphoglycolate phosphatase: FQU76_13925.
3) Glycolate + Oxygen <=> Glyoxylate + Hydrogen peroxide (R00475, EC 1.1.3.15). Catalysed by glycolate dehydrogenase FAD-linked subunit: FQU76_10910.
4) Hydrogen peroxide => Oxygen. 2 Hydrogen peroxide <=> Oxygen + 2 H2O (R00009, EC 1.11.1.6). Catalysed by catalase: FQU76_22480, FQU76_23145.
5) From the product of step 3: Glyoxylate + L-Glutamate <=> 2-Oxoglutarate + Glycine. Glycine + 2-Oxoglutarate <=> Glyoxylate + L-Glutamate (R00372, EC 2.6.1.44, 2.6.1.-). Catalysed by alanine-glyoxylate transaminase / serine-glyoxylate transaminase / serine-pyruvate transaminase: FQU76_00880; 2-aminoadipate transaminase: FQU76_18570, FQU76_27445.
  Alternative to step 5: Glyoxylate <=> Glycine. L-Alanine + Glyoxylate <=> Pyruvate + Glycine (R00369, EC 2.6.1.44, 2.6.1.-). Catalysed by alanine-glyoxylate transaminase / serine-glyoxylate transaminase / serine-pyruvate transaminase: FQU76_00880; 2-aminoadipate transaminase: FQU76_18570, FQU76_27445.
6) Glycine <=> L-Serine. 5,10-Methylenetetrahydrofolate + Glycine + H2O <=> Tetrahydrofolate + L-Serine (R00945, EC 2.1.2.1). Catalysed by glycine hydroxymethyltransferase: FQU76_21285, FQU76_23790, FQU76_24390.
7) L-Serine + Glyoxylate <=> Hydroxypyruvate + Glycine (R00588, EC 2.6.1.45). Catalysed by alanine-glyoxylate transaminase / serine-glyoxylate transaminase / serine-pyruvate transaminase: FQU76_00880.
8) Hydroxypyruvate <=> D-Glycerate. Reaction R01388 or R01392. No gene is listed for this step.
9) D-Glycerate <=> 3-Phospho-D-glycerate. Reaction R01514. No gene is listed for this step.
10) From the product of step 7: Glycine <=> Ammonia. Reaction R01221 (gcvP, lpdA, gcvT, gcvH), as in step 4 of reaction sequence 37.

[Reaction sequence 60 (genes listed for only part of it)]
1) Chorismate <=> 2-Amino-2-deoxyisochorismate. 2-Amino-2-deoxyisochorismate + L-Glutamate <=> Chorismate + L-Glutamine (R08956, EC 2.6.1.86). Catalysed by 2-amino-4-deoxychorismate synthase: FQU76_00260, FQU76_07185, FQU76_33480.
2) 2-Amino-2-deoxyisochorismate <=> (5S,6S)-6-Amino-5-hydroxycyclohexa-1,3-diene-1-carboxylate. 2-Amino-2-deoxyisochorismate + H2O <=> (5S,6S)-6-Amino-5-hydroxycyclohexa-1,3-diene-1-carboxylate + Pyruvate (R11463, EC 3.3.2.15). Catalysed by trans-2,3-dihydro-3-hydroxyanthranilic acid synthase: FQU76_00255, FQU76_33485.
3) (5S,6S)-6-Amino-5-hydroxycyclohexa-1,3-diene-1-carboxylate <=> (1R,6S)-6-Amino-5-oxocyclohex-2-ene-1-carboxylate (R09707, EC 5.3.3.17). Catalysed by trans-2,3-dihydro-3-hydroxyanthranilate isomerase: FQU76_00265, FQU76_33475.
4) (1R,6S)-6-Amino-5-oxocyclohex-2-ene-1-carboxylate <=> (1R,5aS,6R)-4a-Hydroxy-1,4,4a,5,5a,6,9,10a-octahydrophenazine-1,6-dicarboxylate. 2 (1R,6S)-6-Amino-5-oxocyclohex-2-ene-1-carboxylate <=> (1R,5aS,6R)-4a-Hydroxy-1,4,4a,5,5a,6,9,10a-octahydrophenazine-1,6-dicarboxylate + H2O (R11568). Catalysed by phenazine biosynthesis protein: FQU76_00245, FQU76_00275, FQU76_33465, FQU76_33495.
5) (1R,5aS,6R)-4a-Hydroxy-1,4,4a,5,5a,6,9,10a-octahydrophenazine-1,6-dicarboxylate <=> (1R,6R)-1,4,5,5a,6,9-Hexahydrophenazine-1,6-dicarboxylate. (1R,5aS,6R)-4a-Hydroxy-1,4,4a,5,5a,6,9,10a-octahydrophenazine-1,6-dicarboxylate <=> (1R,6R)-1,4,5,5a,6,9-Hexahydrophenazine-1,6-dicarboxylate + H2O (R11569). Catalysed by phenazine biosynthesis protein: FQU76_00245, FQU76_00275, FQU76_33465, FQU76_33495.
6) (1R,6R)-1,4,5,5a,6,9-Hexahydrophenazine-1,6-dicarboxylate <=> (1R,10aS)-1,4,10,10a-Tetrahydrophenazine-1-carboxylate. (1R,6R)-1,4,5,5a,6,9-Hexahydrophenazine-1,6-dicarboxylate + Oxygen <=> (1R,10aS)-1,4,10,10a-Tetrahydrophenazine-1-carboxylate + Hydrogen peroxide + CO2 (R11570). Non-enzymatic.
7) (1R,10aS)-1,4,10,10a-Tetrahydrophenazine-1-carboxylate <=> (10aS)-10,10a-Dihydrophenazine-1-carboxylate. (1R,10aS)-1,4,10,10a-Tetrahydrophenazine-1-carboxylate + Oxygen <=> (10aS)-10,10a-Dihydrophenazine-1-carboxylate + Hydrogen peroxide (R11491, EC 1.10.3.16). Catalysed by dihydrophenazinedicarboxylate synthase: FQU76_00270, FQU76_33470.
8) (10aS)-10,10a-Dihydrophenazine-1-carboxylate <=> 5,10-Dihydrophenazine-1-carboxylate (R11576). Non-enzymatic.
9) 5,10-Dihydrophenazine-1-carboxylate <=> Phenazine-1-carboxylate. 5,10-Dihydrophenazine-1-carboxylate + Oxygen <=> Phenazine-1-carboxylate + Hydrogen peroxide (R11577). Non-enzymatic.
10) Phenazine-1-carboxylate <=> 5-Methylphenazine-1-carboxylate. Reaction R11533. No gene is listed for this step.
11) 5-Methylphenazine-1-carboxylate <=> Pyocyanine. 5-Methylphenazine-1-carboxylate + NADH + Oxygen <=> Pyocyanine + NAD+ + CO2 + H2O (R11346, EC 1.14.13.218). Catalysed by 5-methylphenazine-1-carboxylate 1-monooxygenase: FQU76_24165, FQU76_30760.

[Reaction sequence 61 (genes listed for only part of it)]
1) Phenylacetic acid <=> Phenylacetyl-CoA. ATP + Phenylacetic acid + CoA <=> AMP + Diphosphate + Phenylacetyl-CoA (R02539, EC 6.2.1.30). Catalysed by phenylacetate-CoA ligase: paaF (FQU76_30845).
2) Phenylacetyl-CoA <=> 2-(1,2-Epoxy-1,2-dihydrophenyl)acetyl-CoA. Phenylacetyl-CoA + Oxygen + NADPH + H+ <=> 2-(1,2-Epoxy-1,2-dihydrophenyl)acetyl-CoA + H2O + NADP+ (R09838, EC 1.14.13.149). Catalysed by ring-1,2-phenylacetyl-CoA epoxidase subunit PaaA: paaA (FQU76_16675), paaA (FQU76_30830); ring-1,2-phenylacetyl-CoA epoxidase subunit PaaB: FQU76_16670, FQU76_30825; ring-1,2-phenylacetyl-CoA epoxidase subunit PaaC: paaC (FQU76_16665), paaC (FQU76_30820); ring-1,2-phenylacetyl-CoA epoxidase subunit PaaD: paaJ (FQU76_16660), paaJ (FQU76_30815); ring-1,2-phenylacetyl-CoA epoxidase subunit PaaE: FQU76_16655, paaK (FQU76_30810).
3) 2-(1,2-Epoxy-1,2-dihydrophenyl)acetyl-CoA <=> 2-Oxepin-2(3H)-ylideneacetyl-CoA (R09837, EC 5.3.3.18). Catalysed by 2-(1,2-epoxy-1,2-dihydrophenyl)acetyl-CoA isomerase: FQU76_13405, FQU76_22815.
4) 2-Oxepin-2(3H)-ylideneacetyl-CoA <=> 3-Oxo-5,6-dehydrosuberyl-CoA semialdehyde. Reaction R09836. No gene is listed for this step.
5) 3-Oxo-5,6-dehydrosuberyl-CoA semialdehyde <=> 3-Oxo-5,6-dehydrosuberyl-CoA. Reaction R09820. No gene is listed for this step.
6) 3-Oxo-5,6-dehydrosuberyl-CoA <=> 5-Carboxy-2-pentenoyl-CoA. 3-Oxo-5,6-dehydrosuberyl-CoA + CoA <=> 5-Carboxy-2-pentenoyl-CoA + Acetyl-CoA (R09839, EC 2.3.1.223). Catalysed by 2-(1,2-epoxy-1,2-dihydrophenyl)acetyl-CoA isomerase: FQU76_13405, FQU76_22815.
7) 5-Carboxy-2-pentenoyl-CoA <=> (3S)-3-Hydroxyadipyl-CoA. 5-Carboxy-2-pentenoyl-CoA + H2O <=> (3S)-3-Hydroxyadipyl-CoA (R06942, EC 4.2.1.17). Catalysed by enoyl-CoA hydratase: FQU76_24270; 3-hydroxyacyl-CoA dehydrogenase / enoyl-CoA hydratase / 3-hydroxybutyryl-CoA epimerase: FQU76_29155.
8) (3S)-3-Hydroxyadipyl-CoA <=> 3-Oxoadipyl-CoA. (3S)-3-Hydroxyadipyl-CoA + NAD+ <=> 3-Oxoadipyl-CoA + NADH + H+ (R06941, EC 1.1.1.157, 1.1.1.35). Catalysed by 3-hydroxybutyryl-CoA dehydrogenase: FQU76_04720, FQU76_23880, FQU76_28490, FQU76_30835; 3-hydroxyacyl-CoA dehydrogenase / enoyl-CoA hydratase / 3-hydroxybutyryl-CoA epimerase: FQU76_29155.
9) 3-Oxoadipyl-CoA <=> Succinyl-CoA. Succinyl-CoA + Acetyl-CoA <=> CoA + 3-Oxoadipyl-CoA (R00829, EC 2.3.1.16). Catalysed by acetyl-CoA acyltransferase: FQU76_06695, FQU76_08310, FQU76_08420, FQU76_26285, FQU76_26300, FQU76_26975.

[Reaction sequence 62 (genes listed for only part of it)]
1) GTP <=> Formamidopyrimidine nucleoside triphosphate. Reaction R00428 (folE), as in step 1 of reaction sequence 53.
2) Formamidopyrimidine nucleoside triphosphate <=> 2,5-Diaminopyrimidine nucleoside triphosphate. Reaction R05046 (folE), as in step 2 of reaction sequence 53.
3) 2,5-Diaminopyrimidine nucleoside triphosphate <=> 2,5-Diamino-6-(5'-triphosphoryl-3',4'-trihydroxy-2'-oxopentyl)-amino-4-oxopyrimidine. Reaction R05048 (folE), as in step 3 of reaction sequence 53.
4) 2,5-Diamino-6-(5'-triphosphoryl-3',4'-trihydroxy-2'-oxopentyl)-amino-4-oxopyrimidine <=> 7,8-Dihydroneopterin 3'-triphosphate. Reaction R04639 (folE), as in step 4 of reaction sequence 53.
5) 7,8-Dihydroneopterin 3'-triphosphate <=> 6-Carboxy-5,6,7,8-tetrahydropterin. 7,8-Dihydroneopterin 3'-triphosphate + H2O <=> 6-Carboxy-5,6,7,8-tetrahydropterin + Acetaldehyde + Triphosphate (R09959, EC 4.1.2.50). Catalysed by 6-pyruvoyltetrahydropterin/6-carboxytetrahydropterin synthase: FQU76_01225.
6) 6-Carboxy-5,6,7,8-tetrahydropterin <=> 7-Carboxy-7-carbaguanine. 6-Carboxy-5,6,7,8-tetrahydropterin <=> 7-Carboxy-7-carbaguanine + Ammonia (R10002, EC 4.3.99.3). Catalysed by 7-carboxy-7-deazaguanine synthase: FQU76_01220.
7) 7-Carboxy-7-carbaguanine <=> 7-Cyano-7-carbaguanine. 2 ATP + Ammonia + 7-Carboxy-7-carbaguanine <=> 2 AMP + 2 Diphosphate + 7-Cyano-7-carbaguanine (R09978, EC 6.3.4.20). Catalysed by 7-cyano-7-deazaguanine synthase: queC (FQU76_01230).
8) 7-Cyano-7-carbaguanine <=> 7-Aminomethyl-7-carbaguanine. Reaction R07605. No gene is listed for this step.

[Reaction sequence 63 (genes listed for only part of it)]
1) Phosphoenolpyruvate + D-Erythrose 4-phosphate <=> 2-Dehydro-3-deoxy-D-arabino-heptonate 7-phosphate. Phosphoenolpyruvate + D-Erythrose 4-phosphate + H2O <=> 2-Dehydro-3-deoxy-D-arabino-heptonate 7-phosphate + Orthophosphate (R01826, EC 2.5.1.54). Catalysed by 3-deoxy-7-phosphoheptulonate synthase: FQU76_00250, FQU76_07180, FQU76_33490.
2) 2-Dehydro-3-deoxy-D-arabino-heptonate 7-phosphate <=> 3-Dehydroquinate. 2-Dehydro-3-deoxy-D-arabino-heptonate 7-phosphate <=> 3-Dehydroquinate + Orthophosphate (R03083, EC 4.2.3.4). Catalysed by 3-dehydroquinate synthase: FQU76_04235.
3) 3-Dehydroquinate <=> 3-Dehydroshikimate. 3-Dehydroquinate <=> 3-Dehydroshikimate + H2O (R03084, EC 4.2.1.10). Catalysed by 3-dehydroquinate dehydratase II: aroQ (FQU76_04230).
4) 3-Dehydroshikimate <=> Shikimate. Reaction R02413. No gene is listed for this step.
5) Shikimate <=> Shikimate 3-phosphate. ATP + Shikimate <=> ADP + Shikimate 3-phosphate (R02412, EC 2.7.1.71). Catalysed by shikimate kinase: FQU76_04240.
6) Shikimate 3-phosphate <=> 5-O-(1-Carboxyvinyl)-3-phosphoshikimate. Phosphoenolpyruvate + Shikimate 3-phosphate <=> Orthophosphate + 5-O-(1-Carboxyvinyl)-3-phosphoshikimate (R03460, EC 2.5.1.19). Catalysed by 3-phosphoshikimate 1-carboxyvinyltransferase: aroA (FQU76_23175).
7) 5-O-(1-Carboxyvinyl)-3-phosphoshikimate <=> Chorismate. 5-O-(1-Carboxyvinyl)-3-phosphoshikimate <=> Chorismate + Orthophosphate (R01714, EC 4.2.3.5). Catalysed by chorismate synthase: aroC (FQU76_04245).

[Reaction sequence 64]
1) Chorismate <=> Anthranilate. Chorismate + Ammonia <=> Anthranilate + Pyruvate + H2O (R00985, EC 4.1.3.27). Catalysed by anthranilate synthase component I: FQU76_06830. Alternatively: Chorismate + L-Glutamine <=> Anthranilate + Pyruvate + L-Glutamate (R00986, EC 4.1.3.27). Catalysed by anthranilate synthase component I: FQU76_06830.
2) Anthranilate <=> N-(5-Phospho-D-ribosyl)anthranilate. N-(5-Phospho-D-ribosyl)anthranilate + Diphosphate <=> Anthranilate + 5-Phospho-alpha-D-ribose 1-diphosphate (R01073, EC 2.4.2.18). Catalysed by anthranilate phosphoribosyltransferase: FQU76_00500, trpD (FQU76_07335), FQU76_33240.
3) N-(5-Phospho-D-ribosyl)anthranilate <=> 1-(2-Carboxyphenylamino)-1-deoxy-D-ribulose 5-phosphate (R03509, EC 5.3.1.24). Catalysed by phosphoribosylanthranilate isomerase: FQU76_00520, FQU76_33220; phosphoribosyl isomerase A: priA.
4) 1-(2-Carboxyphenylamino)-1-deoxy-D-ribulose 5-phosphate <=> Indoleglycerol phosphate. 1-(2-Carboxyphenylamino)-1-deoxy-D-ribulose 5-phosphate <=> Indoleglycerol phosphate + CO2 + H2O (R03508, EC 4.1.1.48). Catalysed by indole-3-glycerol phosphate synthase: FQU76_00525, trpC (FQU76_06810), FQU76_33215.
5) Indoleglycerol phosphate <=> L-Tryptophan. L-Serine + Indoleglycerol phosphate <=> L-Tryptophan + D-Glyceraldehyde 3-phosphate + H2O (R02722, EC 4.2.1.20). Catalysed by tryptophan synthase alpha chain: trpA (FQU76_00505), FQU76_06795, trpA (FQU76_33235); tryptophan synthase beta chain: trpB (FQU76_06800).

[Reaction sequence 65]
1) L-Glutamine <=> Carbamoyl phosphate. Reaction R00575 (carB, FQU76_07800, carA), as in step 2 of reaction sequence 23.
2) Carbamoyl phosphate <=> N-Carbamoyl-L-aspartate. Carbamoyl phosphate + L-Aspartate <=> Orthophosphate + N-Carbamoyl-L-aspartate (R01397, EC 2.1.3.2). Catalysed by aspartate carbamoyltransferase catalytic subunit: FQU76_04195.
3) N-Carbamoyl-L-aspartate <=> (S)-Dihydroorotate. (S)-Dihydroorotate + H2O <=> N-Carbamoyl-L-aspartate (R01993, EC 3.5.2.3). Catalysed by dihydroorotase: FQU76_04190.
4) (S)-Dihydroorotate <=> Orotate. (S)-Dihydroorotate + Quinone <=> Orotate + Hydroquinone (R01868, EC 1.3.5.2). Catalysed by dihydroorotate dehydrogenase: FQU76_04170.
5) Orotate + 5-Phospho-alpha-D-ribose 1-diphosphate <=> Orotidine 5'-phosphate. Orotidine 5'-phosphate + Diphosphate <=> Orotate + 5-Phospho-alpha-D-ribose 1-diphosphate (R01870, EC 2.4.2.10). Catalysed by orotate phosphoribosyltransferase: FQU76_17720.
6) Orotidine 5'-phosphate <=> UMP. Orotidine 5'-phosphate <=> UMP + CO2 (R00965, EC 4.1.1.23). Catalysed by orotidine-5'-phosphate decarboxylase: pyrF (FQU76_04165).

[Reaction sequence 66]
1) 5-Amino-6-(1-D-ribitylamino)uracil <=> 5-Amino-5-(4-hydroxybenzyl)-6-(D-ribitylimino)-5,6-dihydrouracil. 5-Amino-6-(1-D-ribitylamino)uracil + L-Tyrosine + S-Adenosyl-L-methionine <=> 5-Amino-5-(4-hydroxybenzyl)-6-(D-ribitylimino)-5,6-dihydrouracil + Iminoglycine + L-Methionine + 5'-Deoxyadenosine (R12161, EC 2.5.1.147). Catalysed by FO synthase: FQU76_13045.
2) 5-Amino-5-(4-hydroxybenzyl)-6-(D-ribitylimino)-5,6-dihydrouracil <=> 7,8-Didemethyl-8-hydroxy-5-deazariboflavin. 5-Amino-5-(4-hydroxybenzyl)-6-(D-ribitylimino)-5,6-dihydrouracil + S-Adenosyl-L-methionine <=> 7,8-Didemethyl-8-hydroxy-5-deazariboflavin + Ammonia + L-Methionine + 5'-Deoxyadenosine (R12162, EC 4.3.1.32). Catalysed by FO synthase: FQU76_13045.
3) New starting compound: (2S)-2-Phospholactate <=> (2S)-Lactyl-2-diphospho-5'-guanosine. (2S)-2-Phospholactate + GTP <=> (2S)-Lactyl-2-diphospho-5'-guanosine + Diphosphate (R09397, EC 2.7.7.68). Catalysed by 2-phospho-L-lactate/phosphoenolpyruvate guanylyltransferase: cofC (FQU76_24855).
4) (2S)-Lactyl-2-diphospho-5'-guanosine + 7,8-Didemethyl-8-hydroxy-5-deazariboflavin <=> Coenzyme F420-0. 7,8-Didemethyl-8-hydroxy-5-deazariboflavin + (2S)-Lactyl-2-diphospho-5'-guanosine <=> Coenzyme F420-0 + GMP (R09398, EC 2.7.8.28). Catalysed by LPPG:FO 2-phospho-L-lactate transferase: FQU76_11440.
5) Coenzyme F420-0 <=> Coenzyme F420-1. Coenzyme F420-0 + GTP + L-Glutamate <=> Coenzyme F420-1 + GDP + Orthophosphate (R09399, EC 6.3.2.31). Catalysed by dehydro coenzyme F420 reductase / coenzyme F420-0:L-glutamate ligase / coenzyme F420-1:gamma-L-glutamate ligase: FQU76_11445.

The pathway described above: Metabolic pathways - Streptomyces qinzhouensis
KEGG pathway sqz01100
